filtered-Reactions.tbl (DriesClose/Validation-PaRMMoSaHN): formaldehyde assimilation II (assimilatory RuMP Cycle)
Organism: an organism or community that the file does not name
30 reactions and 13 genes.

reaction | equation | compartment | EC | gene rule | PMID
rxn01870_c0: D-Fructose 1-phosphate D-glyceraldehyde-3-phosphate-lyase | D-fructose-1-phosphate ⇌ Glycerone-phosphate + D-Glyceraldehyde | cytosol | 4.1.2.13, 4.1.2.7 | EGBHEG_00765 or EGBHEG_16535 | -
rxn00786_c0: D-fructose-1,6-bisphosphate D-glyceraldehyde-3-phosphate-lyase (glycerone-phosphate-forming) | D-fructose-1,6-bisphosphate ⇌ Glycerone-phosphate + Glyceraldehyde3-phosphate | cytosol | 4.1.2.13, 4.1.2.7 | EGBHEG_00765 or EGBHEG_16535 | -
rxn01334_c0: Sedoheptulose 1,7-bisphosphate D-glyceraldehyde-3-phosphate-lyase | Sedoheptulose 1,7-bisphosphate ⇌ Glycerone-phosphate + D-Erythrose4-phosphate | cytosol | 4.1.2.13, 4.1.2.7 | EGBHEG_00765 or EGBHEG_16535 | -
rxn15116_c0: beta-D-fructose-1,6-bisphosphate D-glyceraldehyde-3-phosphate-lyase (glycerone-phosphate-forming) | 1,6-di-O-phosphonato-beta-D-fructofuranose ⇌ Glycerone-phosphate + Glyceraldehyde3-phosphate | cytosol | 4.1.2.13, 4.1.2.7 | EGBHEG_00765 or EGBHEG_16535 | -
rxn00785_c0: D-Fructose 6-phosphate:D-glyceraldehyde-3-phosphate glycolaldehyde transferase | D-fructose-6-phosphate + Glyceraldehyde3-phosphate ⇌ D-Xylulose5-phosphate + D-Erythrose4-phosphate | cytosol | 2.2.1.1 | EGBHEG_03105 or EGBHEG_07880 or EGBHEG_07930 or EGBHEG_09055 | -
rxn01200_c0: Sedoheptulose-7-phosphate:D-glyceraldehyde-3-phosphate glycolaldehyde transferase | Glyceraldehyde3-phosphate + Sedoheptulose7-phosphate ⇌ ribose-5-phosphate + D-Xylulose5-phosphate | cytosol | 2.2.1.1 | EGBHEG_03105 or EGBHEG_07880 or EGBHEG_07930 or EGBHEG_09055 | -
rxn04443_c0: sedoheptulose-7-phosphate:D-glyceraldehyde-3-phosphate glycolaldehydetransferase | ribose-5-phosphate + Aminofructose 6-phosphate ⇌ Sedoheptulose7-phosphate + Iminoerythrose 4-phosphate | cytosol | 2.2.1.1 | EGBHEG_03105 or EGBHEG_07880 or EGBHEG_07930 or EGBHEG_09055 | -
rxn01333_c0: sedoheptulose-7-phosphate:D-glyceraldehyde-3-phosphate glyceronetransferase | Glyceraldehyde3-phosphate + Sedoheptulose7-phosphate ⇌ D-fructose-6-phosphate + D-Erythrose4-phosphate | cytosol | 2.2.1.2 | EGBHEG_03100 or EGBHEG_07875 or EGBHEG_07925 or EGBHEG_09050 | -
rxn00545_c0: ATP:D-fructose-6-phosphate 1-phosphotransferase | ATP + D-fructose-6-phosphate → H+ + ADP + D-fructose-1,6-bisphosphate | cytosol | 2.7.1.11 | EGBHEG_06845 or EGBHEG_18480 | -
rxn00554_c0: CTP:D-fructose-6-phosphate 1-phosphotransferase | CTP + D-fructose-6-phosphate → H+ + CDP + D-fructose-1,6-bisphosphate | cytosol | 2.7.1.11 | EGBHEG_06845 or EGBHEG_18480 | -
rxn00556_c0: UTP:D-fructose-6-phosphate 1-phosphotransferase | UTP + D-fructose-6-phosphate → H+ + UDP + D-fructose-1,6-bisphosphate | cytosol | 2.7.1.11 | EGBHEG_06845 or EGBHEG_18480 | -
rxn00557_c0: ITP:D-fructose-6-phosphate 1-phosphotransferase | ITP + D-fructose-6-phosphate → H+ + IDP + D-fructose-1,6-bisphosphate | cytosol | 2.7.1.11 | EGBHEG_06845 or EGBHEG_18480 | -
rxn15271_c0: beta-D-Fructose 6-phosphate:D-glyceraldehyde-3-phosphate glycolaldehyde transferase | Glyceraldehyde3-phosphate + 6-O-phosphonato-beta-D-fructofuranose ⇌ D-Xylulose5-phosphate + D-Erythrose4-phosphate | cytosol | 2.2.1.1 | EGBHEG_03105 or EGBHEG_07880 or EGBHEG_07930 or EGBHEG_09055 | -
rxn04676_c0: D-xylulose-5-phosphate:thiamin diphosphate glycolaldehydetransferase | TPP + D-Xylulose5-phosphate ⇌ Glyceraldehyde3-phosphate + 2-(1,2-Dihydroxyethyl)-TPP | cytosol | 2.2.1.1 | EGBHEG_03105 or EGBHEG_07880 or EGBHEG_07930 or EGBHEG_09055 | -
rxn15228_c0: Sedoheptulose-7-phosphate:D-glyceraldehyde-3-phosphate glycolaldehyde transferase | Glyceraldehyde3-phosphate + Sedoheptulose7-phosphate ⇌ D-Xylulose5-phosphate + alpha-D-Ribose 5-phosphate | cytosol | 2.2.1.1 | EGBHEG_03105 or EGBHEG_07880 or EGBHEG_07930 or EGBHEG_09055 | -
rxn15630_c0: sedoheptulose-7-phosphate:D-glyceraldehyde-3-phosphate glycolaldehydetransferase | Aminofructose 6-phosphate + alpha-D-Ribose 5-phosphate ⇌ Sedoheptulose7-phosphate + Iminoerythrose 4-phosphate | cytosol | 2.2.1.1 | EGBHEG_03105 or EGBHEG_07880 or EGBHEG_07930 or EGBHEG_09055 | -
rxn01343_c0: ATP:Sedoheptulose 7-phosphate 1-phosphotransferase | ATP + Sedoheptulose7-phosphate → H+ + ADP + Sedoheptulose 1,7-bisphosphate | cytosol | 2.7.1.11 | EGBHEG_06845 or EGBHEG_18480 | -
rxn01346_c0: CTP:Sedoheptulose 7-phosphate 1-phosphotransferase | CTP + Sedoheptulose7-phosphate → H+ + CDP + Sedoheptulose 1,7-bisphosphate | cytosol | 2.7.1.11 | EGBHEG_06845 or EGBHEG_18480 | -
rxn01347_c0: UTP:Sedoheptulose 7-phosphate 1-phosphotransferase | UTP + Sedoheptulose7-phosphate → H+ + UDP + Sedoheptulose 1,7-bisphosphate | cytosol | 2.7.1.11 | EGBHEG_06845 or EGBHEG_18480 | -
rxn01348_c0: ITP:Sedoheptulose 7-phosphate 1-phosphotransferase | ITP + Sedoheptulose7-phosphate → H+ + IDP + Sedoheptulose 1,7-bisphosphate | cytosol | 2.7.1.11 | EGBHEG_06845 or EGBHEG_18480 | -
rxn04678_c0: D-Sedoheptulose-7-phosphate:thiamin diphosphate glycolaldehydetransferase | TPP + Sedoheptulose7-phosphate ⇌ ribose-5-phosphate + 2-(1,2-Dihydroxyethyl)-TPP | cytosol | 2.2.1.1 | EGBHEG_03105 or EGBHEG_07880 or EGBHEG_07930 or EGBHEG_09055 | -
rxn15640_c0: D-Sedoheptulose-7-phosphate:thiamin diphosphate glycolaldehydetransferase | TPP + Sedoheptulose7-phosphate ⇌ 2-(1,2-Dihydroxyethyl)-TPP + alpha-D-Ribose 5-phosphate | cytosol | 2.2.1.1 | EGBHEG_03105 or EGBHEG_07880 or EGBHEG_07930 or EGBHEG_09055 | -
rxn02314_c0: ATP:D-tagatose-6-phosphate 1-phosphotransferase | ATP + D-Tagatose 6-phosphate → H+ + ADP + D-Tagatose 1,6-biphosphate | cytosol | 2.7.1.11 | EGBHEG_00460 or EGBHEG_06845 or EGBHEG_18480 | -
rxn02315_c0: CTP:D-Tagatose 6-phosphate 1-phosphotransferase | CTP + D-Tagatose 6-phosphate → H+ + CDP + D-Tagatose 1,6-biphosphate | cytosol | 2.7.1.11 | EGBHEG_06845 or EGBHEG_18480 | -
rxn02316_c0: UTP:D-Tagatose 6-phosphate 1-phosphotransferase | UTP + D-Tagatose 6-phosphate → H+ + UDP + D-Tagatose 1,6-biphosphate | cytosol | 2.7.1.11 | EGBHEG_06845 or EGBHEG_18480 | -
rxn02317_c0: ITP:D-Tagatose 6-phosphate 1-phosphotransferase | ITP + D-Tagatose 6-phosphate → H+ + IDP + D-Tagatose 1,6-biphosphate | cytosol | 2.7.1.11 | EGBHEG_06845 or EGBHEG_18480 | -
rxn15063_c0: CTP:D-fructose-6-phosphate 1-phosphotransferase | CTP + 6-O-phosphonato-beta-D-fructofuranose → H+ + CDP + 1,6-di-O-phosphonato-beta-D-fructofuranose | cytosol | 2.7.1.11 | EGBHEG_06845 or EGBHEG_18480 | -
rxn15065_c0: UTP:D-fructose-6-phosphate 1-phosphotransferase | UTP + 6-O-phosphonato-beta-D-fructofuranose → H+ + UDP + 1,6-di-O-phosphonato-beta-D-fructofuranose | cytosol | 2.7.1.11 | EGBHEG_06845 or EGBHEG_18480 | -
rxn15066_c0: ITP:D-fructose-6-phosphate 1-phosphotransferase | ITP + 6-O-phosphonato-beta-D-fructofuranose → H+ + IDP + 1,6-di-O-phosphonato-beta-D-fructofuranose | cytosol | 2.7.1.11 | EGBHEG_06845 or EGBHEG_18480 | -
rxn15493_c0: ATP:D-fructose-6-phosphate 1-phosphotransferase | ATP + 6-O-phosphonato-beta-D-fructofuranose → H+ + ADP + 1,6-di-O-phosphonato-beta-D-fructofuranose | cytosol | 2.7.1.11 | EGBHEG_06845 or EGBHEG_18480 | -